2-Acyl-sn-glycero-3-phosphoethanolamine (N-C16:0) metabolism (SMP0698417)

Organism: Tatumella ptyseos ATCC 33301
Category: Metabolite Pathway / Metabolic
Propagated by homology from SMP0653518

Summary
The metabolism of 1-Acyl-sn-glycero-3-phosphoethanolamine compounds represents a tightly coordinated sequence of biosynthetic and degradative processes that connect lipid metabolism with central carbon pathways such as glycolysis. The pathway typically begins with the formation of glycerol 3-phosphate, generated through the NADPH-dependent reduction of dihydroxyacetone phosphate (DHAP) by glycerol-3-phosphate dehydrogenase, linking the lipid pathway to glycolytic intermediates. This glycerol 3-phosphate then serves as a foundational scaffold for phospholipid biosynthesis. In the first acylation step, glycerol-3-phosphate acyltransferase transfers an acyl group from a corresponding acyl-CoA (such as lauroyl-, myristoyl-, or palmitoyl-CoA) to the sn-1 position, producing a lysophosphatidic acid (LysoPA) species. A second acyl chain, typically unsaturated, is added at the sn-2 position by 1-acylglycerol-3-phosphate O-acyltransferase, forming a fully acylated phosphatidic acid (PA). This PA is then activated by CDP-diglyceride synthetase using cytidine triphosphate (CTP) to yield CDP-diacylglycerol (CDP-DG), a key intermediate in the biosynthesis of phospholipids. Through the action of phosphatidylserine synthase, L-serine is incorporated to form phosphatidylserine (PS), which is subsequently decarboxylated by phosphatidylserine decarboxylase to produce phosphatidylethanolamine (PE). This PE can then undergo N-acylation of its ethanolamine headgroup, catalyzed by phospholipase A1, which transfers an additional acyl group (often saturated) from an acyl-CoA to form 1-Acyl-sn-glycero-3-phosphoethanolamine (N-acyl-PE). At this point, the N-acyl-PE molecule may function as a membrane-associated signaling or structural lipid. However, it can also be routed back into central metabolism. Glycerophosphoryl diester phosphodiesterase hydrolyzes the compound to yield 1-acyl-sn-glycerol 3-phosphate, ethanolamine, and a proton. The liberated ethanolamine is further catabolized by ethanolamine ammonia-lyase, which converts it into acetaldehyde and ammonia. Acetaldehyde is then oxidized by acetaldehyde dehydrogenase in the presence of NAD⁺ and Coenzyme A to form acetyl-CoA, a core metabolic intermediate that feeds directly into the TCA cycle or glycolysis via the acetyl-CoA.